Cardiolipin Biosynthesis CL(20:2(11Z,14Z)/20:2(11Z,14Z)/18:0/18:4(6Z,9Z,12Z,15Z)) (SMP0246656)

Organism: Homo sapiens
Category: Metabolite Pathway / Metabolic

Summary
Cardiolipin (CL) is an important component of the inner mitochondrial membrane where it constitutes about 20% of the total lipid composition. It is essential for the optimal function of numerous enzymes that are involved in mitochondrial energy metabolism (Wikipedia). Cardiolipin biosynthesis occurs mainly in the mitochondria, but there also exists an alternative synthesis route for CDP-diacylglycerol that takes place in the endoplasmic reticulum. This second route may supplement this pathway. All membrane-localized enzymes are coloured dark green in the image. First, dihydroxyacetone phosphate (or glycerone phosphate) from glycolysis is used by the cytosolic enzyme glycerol-3-phosphate dehydrogenase [NAD(+)] to synthesize sn-glycerol 3-phosphate. Second, the mitochondrial outer membrane enzyme glycerol-3-phosphate acyltransferase esterifies an acyl-group to the sn-1 position of sn-glycerol 3-phosphate to form 1-acyl-sn-glycerol 3-phosphate (lysophosphatidic acid or LPA). Third, the enzyme 1-acyl-sn-glycerol-3-phosphate acyltransferase converts LPA into phosphatidic acid (PA or 1,2-diacyl-sn-glycerol 3-phosphate) by esterifying an acyl-group to the sn-2 position of the glycerol backbone. PA is then transferred to the inner mitochondrial membrane to continue cardiolipin synthesis. Fourth, magnesium-dependent phosphatidate cytidylyltransferase catalyzes the conversion of PA into CDP-diacylglycerol. Fifth, CDP-diacylglycerol--glycerol-3-phosphate 3-phosphatidyltransferase synthesizes phosphatidylglycerophosphate (PGP). Sixth, phosphatidylglycerophosphatase and protein-tyrosine phosphatase dephosphorylates PGP to form phosphatidylglycerol (PG). Last, cardiolipin synthase catalyzes the synthesis of cardiolipin by transferring a phosphatidyl group from a second CDP-diacylglycerol to PG. It requires a divalent metal cation cofactor.

Reactions among these elements
1. Dihydroxyacetone phosphate + NADH => Glycerol 3-phosphate + NAD; catalysed by Glycerol-3-phosphate dehydrogenase [NAD(+)], cytoplasmic (GPD1)
2. Eicosadienoyl-CoA + Glycerol 3-phosphate => Coenzyme A + LysoPA(20:2(11Z,14Z)/0:0); catalysed by Glycerol-3-phosphate acyltransferase (GPAM)
3. LysoPA(20:2(11Z,14Z)/0:0) + Eicosadienoyl-CoA => Coenzyme A + PA(20:2(11Z,14Z)/20:2(11Z,14Z)); catalysed by 1-Acyl-sn-glycerol-3-phosphate acyltransferase epsilon

Proteins
Glycerol-3-phosphate dehydrogenase [NAD(+)], cytoplasmic (GPD1, P21695); 1-Acyl-sn-glycerol-3-phosphate acyltransferase epsilon (AGPAT5, Q9NUQ2); Phosphatidate cytidylyltransferase 2 (CDS2, O95674); CDP-diacylglycerol--glycerol-3-phosphate 3-phosphatidyltransferase, mitochondrial (PGS1, Q32NB8); Phosphatidylglycerophosphatase and protein-tyrosine phosphatase 1 (PTPMT1, Q8WUK0); Cardiolipin synthase (CRLS1, Q9UJA2); Glycerol-3-phosphate acyltransferase

Genes in the diagram
GPAM

Metabolites
Coenzyme A; Cytidine monophosphate; Cytidine triphosphate; Dihydroxyacetone phosphate; Eicosadienoyl-CoA; Glycerol 3-phosphate; Hydrogen Ion; LysoPA(20:2(11Z,14Z)/0:0); NAD; NADH; PA(20:2(11Z,14Z)/20:2(11Z,14Z)); PG(16:0/16:0); Phosphate; Pyrophosphate; Water

References
PMID 16678169, PMID 21173190, PMID 22409430, PMID 16460752, PMID 24549054, PMID 7772607, PMID 14702039, PMID 17974005